Organism: Rattus norvegicus
Category: Metabolic

Description:
A triglyceride (TG, triacylglycerol, TAG, or triacylglyceride) is an ester derived from glycerol and three fatty acids. Triglycerides are the main constituents of body fat in humans and other animals, as well as vegetable fat. They are also present in the blood to enable the bidirectional transference of adipose fat and blood glucose from the liver, and are a major component of human skin oils (Wikipedia). De novo biosynthesis of triglycerides is also known as the phosphatidic acid pathway, and it is mainly associated with the liver and adipose tissue. All membrane-localized enzymes are coloured dark green in the image. First, dihydroxyacetone phosphate (or glycerone phosphate) from glycolysis is used by the cytosolic enzyme glycerol-3-phosphate dehydrogenase [NAD(+)] to synthesize sn-glycerol 3-phosphate. Second, the mitochondrial outer membrane enzyme glycerol-3-phosphate acyltransferase esterifies an acyl-group to the sn-1 position of sn-glycerol 3-phosphate to form 1-acyl-sn-glycerol 3-phosphate (lysophosphatidic acid or LPA). The next three steps are localized to the endoplasmic reticulum membrane. The enzyme 1-acyl-sn-glycerol-3-phosphate acyltransferase converts LPA into phosphatidic acid (1,2-diacyl-sn-glycerol 3-phosphate) by esterifying an acyl-group to the sn-2 position of the glycerol backbone. Next, magnesium-dependent phosphatidate phosphatase catalyzes the conversion of phosphatidic acid into diacylglycerol. Last, the enzyme diacylglycerol O-acyltransferase synthesizes triacylglycerol from diacylglycerol and a fatty acyl-CoA.

Proteins:
Glycerol-3-phosphate dehydrogenase [NAD(+)] (Gpd1l, D3ZAP9); Glycerol-3-phosphate acyltransferase 2, mitochondrial (Gpat2, D3ZI76); 1-acylglycerol-3-phosphate O-acyltransferase 1; Lipin 2; Diacylglycerol O-acyltransferase 1 (Dgat1, Q9ERM3)

Metabolites:
Adrenoyl-CoA; Coenzyme A; DG(14:0/15:0/0:0); Dihydroxyacetone phosphate; Glycerol 3-phosphate; Hydrogen Ion; LPA(14:0/0:0); NAD; NADH; PA(14:0/15:0); Pentadecanoyl-CoA; Phosphate; TG(14:0/15:0/22:4(7Z,10Z,13Z,16Z)); Tetradecanoyl-CoA; Water

Reactions:
1. NADH + Dihydroxyacetone phosphate + Hydrogen Ion => NAD + Glycerol 3-phosphate; catalysed by Glycerol-3-phosphate dehydrogenase [NAD(+)], cytoplasmic (Gpd1l)
2. Tetradecanoyl-CoA + Glycerol 3-phosphate => Coenzyme A + LPA(14:0/0:0); catalysed by Glycerol-3-phosphate acyltransferase 2, mitochondrial (Gpat2)
3. Transport: LPA(14:0/0:0) [Mitochondrial Outer Membrane] => LPA(14:0/0:0) [Endoplasmic Reticulum Membrane]
4. Pentadecanoyl-CoA + LPA(14:0/0:0) => Coenzyme A + PA(14:0/15:0); catalysed by 1-acylglycerol-3-phosphate O-acyltransferase 1
5. Water + PA(14:0/15:0) => DG(14:0/15:0/0:0) + Phosphate; catalysed by Lipin 2
6. DG(14:0/15:0/0:0) + Adrenoyl-CoA => Coenzyme A + TG(14:0/15:0/22:4(7Z,10Z,13Z,16Z)); catalysed by Diacylglycerol O-acyltransferase (Dgat1)

Linked pathways:
Glycolysis via Dihydroxyacetone phosphate

Pathway: De Novo Triacylglycerol Biosynthesis TG(14:0/15:0/22:4(7Z,10Z,13Z,16Z)) (SMP0087993, PW089012)